AGORA 1.03 Eubacterium ramulus ATCC 29099: Vitamin B2 metabolism
Organism: Eubacterium ramulus ATCC 29099
10 reactions and 11 genes.

1. 3,4-Dihydroxy-2-butanone-4-phosphate synthase (DB4PS), EC 4.1.99.12
   D-ribulose 5-phosphate(2-) => 3,4-dihydroxy-2-butanone 4-phosphate + Formate + H+  (cytosol)
   Genes: g.208433.CDS.2143 and g.208433.CDS.2143

2. riboflavin synthase (RBFSa), EC 2.5.1.78, 2.5.1.9
   4-(1-D-Ribitylamino)-5-aminouracil + 3,4-dihydroxy-2-butanone 4-phosphate => 6,7-Dimethyl-8-(1-D-ribityl)lumazine + 2 H2O + phosphate  (cytosol)
   Genes: g.208433.CDS.2823

3. riboflavin synthase (RBFSb), EC 2.5.1.9
   2 6,7-Dimethyl-8-(1-D-ribityl)lumazine => 4-(1-D-Ribitylamino)-5-aminouracil + Riboflavin  (cytosol)
   Genes: g.208433.CDS.2578

4. Riboflavin Kinase (RBFK), EC 2.7.1.26
   ATP + Riboflavin => ADP + FMN + H+  (cytosol)
   Genes: g.208433.CDS.136 and g.208433.CDS.136

5. FMN Adenylyltransferase (FMNAT), EC 2.7.7.2
   ATP + FMN + H+ => FAD + Diphosphate  (cytosol)
   Genes: g.208433.CDS.136 and g.208433.CDS.136

6. FMN reductase (FMNRx2), EC 1.5.1.-, 1.5.1.38, 1.5.1.39
   FMN + H+ + NADPH => Reduced FMN + NADP+  (cytosol)
   Genes: g.208433.CDS.1792

7. GTP cyclohydrolase II (GTPCII)
   GTP + 3 H2O => 2,5-Diamino-6-hydroxy-4-(5-phosphoribosylamino)-pyrimidine + Formate + 2 H+ + Diphosphate  (cytosol)
   Genes: g.208433.CDS.2143

8. diaminohydroxyphosphoribosylaminopyrimidine deaminase (DHPPDA)
   2,5-Diamino-6-hydroxy-4-(5-phosphoribosylamino)-pyrimidine + H2O + H+ => 5-Amino-6-(5-phosphoribosylamino)uracil + Ammonium  (cytosol)
   Genes: g.208433.CDS.2006 and g.208433.CDS.2006

9. 5-amino-6-(5-phosphoribosylamino)uracil reductase (APRAUR), EC 1.1.1.193
   5-Amino-6-(5-phosphoribosylamino)uracil + H+ + NADPH => 5-Amino-6-(5-phosphoribitylamino)uracil + NADP+  (cytosol)
   Genes: g.208433.CDS.2006

10. GTP diphosphokinase (GTPDPK), EC 2.7.6.5
   ATP + GTP => AMP + Guanosine 3-diphosphate 5-triphosphate + H+  (cytosol)
   Genes: g.208433.CDS.2207 or (g.208433.CDS.728 or g.208433.CDS.2905 or g.208433.CDS.2319 or g.208433.CDS.2287)

Genes: g.208433.CDS.2006, g.208433.CDS.2143, g.208433.CDS.136, g.208433.CDS.1792, g.208433.CDS.2207, g.208433.CDS.728, g.208433.CDS.2905, g.208433.CDS.2319, g.208433.CDS.2287, g.208433.CDS.2823, g.208433.CDS.2578